Polyprenyl Metabolism in an organism or community that the file does not name
Subsystem of SRR9275276.asm1 (Gibbons-Lab/2021_microbiome_course_data), a genome-scale metabolic model of an organism or community that the file does not name. It holds 8 reactions and 4 genes.
The model file names no subsystems; reactions are grouped by the subsystem or pathway that their identifiers have in BiGG, VMH, KEGG or MetaCyc, so a group may be only a fragment of its pathway.

reaction | equation | compartment | EC | gene rule | PMID
HMEDS | 2-C-methyl-D-erythritol 2,4-cyclodiphosphate + 2 Reduced ferredoxin => 2 Oxidized ferredoxin + H2O + Hmbpp c | cytosol | - | k141_93_108 | -
HMEDR | 2 H+ + Hmbpp c + NADH => H2O + Isopentenyl diphosphate + NAD+ | cytosol | - | k141_33_100 | -
DCPDPS | Farnesyl diphosphate + 7 Isopentenyl diphosphate => (E,E,E,E,E,E,E,Z,Z) Decaprenyl diphosphate + 7 Diphosphate | cytosol | - | - | -
UDPDPS2 | (E,E,E,E,E,E,E,Z,Z) Decaprenyl diphosphate + Isopentenyl diphosphate + H+ => Diphosphate + Undecaprenyl diphosphate | cytosol | - | k141_20_71 | -
DPPS: Decaprenyl synthase | Farnesyl diphosphate + 7 Isopentenyl diphosphate => All trans Decaprenyl diphosphate + 7 Diphosphate | cytosol | 2.5.1.91 | k141_20_71 or k141_37_49 | -
UDPDPS: Undecaprenyl-diphosphate synthase | All trans Decaprenyl diphosphate + Isopentenyl diphosphate + H+ => Diphosphate + Undecaprenyl diphosphate | cytosol | - | k141_20_71 | -
IPDPUDCT | Geranylgeranyl diphosphate + 7 Isopentenyl diphosphate + H+ => 7 Diphosphate + Undecaprenyl diphosphate | cytosol | - | k141_20_71 | -
MECDPDH: 2C-methyl-D-erythritol 2,4 cyclodiphosphate dehydratase | 2-C-methyl-D-erythritol 2,4-cyclodiphosphate + H+ => 1-hydroxy-2-methyl-2-(E)-butenyl 4-diphosphate + H2O | cytosol | - | k141_93_108 | -